A KEGG organism pathway
Organism: Borreliella burgdorferi B31 (Prokaryotes > Bacteria > Spirochaetota > Borreliella) (part 1 of 2)
Genes are placed on KEGG's reference pathway by orthology. The organism may not use every step.

## Reaction sequence 1
(1) Glycerone phosphate <=> D-Glyceraldehyde 3-phosphate. D-Glyceraldehyde 3-phosphate <=> Glycerone phosphate (R01015, EC 5.3.1.1). Catalysed by triosephosphate isomerase (TIM): tpiA (BB_0055).
(2) D-Glyceraldehyde 3-phosphate <=> 3-Phospho-D-glyceroyl phosphate. D-Glyceraldehyde 3-phosphate + Orthophosphate + NAD+ <=> 3-Phospho-D-glyceroyl phosphate + NADH + H+ (R01061, EC 1.2.1.12). Catalysed by glyceraldehyde 3-phosphate dehydrogenase (phosphorylating): gap (BB_0057).
(3) 3-Phospho-D-glyceroyl phosphate <=> 3-Phospho-D-glycerate. ATP + 3-Phospho-D-glycerate <=> ADP + 3-Phospho-D-glyceroyl phosphate (R01512, EC 2.7.2.3). Catalysed by phosphoglycerate kinase: pgk (BB_0056).
(4) 3-Phospho-D-glycerate <=> 2-Phospho-D-glycerate. 2-Phospho-D-glycerate <=> 3-Phospho-D-glycerate (R01518, EC 5.4.2.11). Catalysed by 2,3-bisphosphoglycerate-dependent phosphoglycerate mutase: BB_0658.
(5) 2-Phospho-D-glycerate <=> Phosphoenolpyruvate. 2-Phospho-D-glycerate <=> Phosphoenolpyruvate + H2O (R00658, EC 4.2.1.11). Catalysed by enolase 1/2/3: eno (BB_0337).
(6) Phosphoenolpyruvate <=> Pyruvate. ATP + Pyruvate <=> ADP + Phosphoenolpyruvate (R00200, EC 2.7.1.40). Catalysed by pyruvate kinase: pyk (BB_0348).

## Reaction sequence 2
(1) UMP <=> UDP. ATP + UMP <=> ADP + UDP (R00158, EC 2.7.4.22). Catalysed by uridylate kinase: BB_0571.
(2) UDP <=> UTP. ATP + UDP <=> ADP + UTP (R00156, EC 2.7.4.6). Catalysed by nucleoside-diphosphate kinase: BB_0463.
(3) UTP <=> CTP. ATP + UTP + Ammonia <=> ADP + Orthophosphate + CTP (R00571, EC 6.3.4.2). Catalysed by CTP synthase: pyrG (BB_0575). Alternatively: ATP + UTP + L-Glutamine + H2O <=> ADP + Orthophosphate + CTP + L-Glutamate (R00573, EC 6.3.4.2). Catalysed by CTP synthase: pyrG.
(4) CTP <=> CDP. ATP + CDP <=> ADP + CTP (R00570, EC 2.7.4.6). Catalysed by nucleoside-diphosphate kinase: BB_0463.

## Reaction sequence 3
(1) beta-D-Glucose 6-phosphate <=> D-Glucono-1,5-lactone 6-phosphate. beta-D-Glucose 6-phosphate + NADP+ <=> D-Glucono-1,5-lactone 6-phosphate + NADPH + H+ (R02736, EC 1.1.1.363, 1.1.1.49). Catalysed by glucose-6-phosphate 1-dehydrogenase: zwf (BB_0636). Alternatively: beta-D-Glucose 6-phosphate + NAD+ <=> D-Glucono-1,5-lactone 6-phosphate + NADH + H+ (R10907, EC 1.1.1.363). Catalysed by glucose-6-phosphate 1-dehydrogenase: zwf.
(2) D-Glucono-1,5-lactone 6-phosphate <=> 6-Phospho-D-gluconate. D-Glucono-1,5-lactone 6-phosphate + H2O <=> 6-Phospho-D-gluconate (R02035, EC 3.1.1.31). Catalysed by 6-phosphogluconolactonase: BB_0222.
(3) 6-Phospho-D-gluconate <=> D-Ribulose 5-phosphate. 6-Phospho-D-gluconate + NADP+ <=> D-Ribulose 5-phosphate + CO2 + NADPH + H+ (R01528, EC 1.1.1.44). Catalysed by 6-phosphogluconate dehydrogenase: gnd (BB_0561). Alternatively: 6-Phospho-D-gluconate + NAD+ <=> D-Ribulose 5-phosphate + CO2 + NADH + H+ (R10221, EC 1.1.1.343). Catalysed by 6-phosphogluconate dehydrogenase: gnd.

## Reaction sequence 4
(1) Pantothenate <=> D-4'-Phosphopantothenate. ATP + Pantothenate <=> ADP + D-4'-Phosphopantothenate (R03018, EC 2.7.1.33). Catalysed by type III pantothenate kinase: BB_0527.
(2) D-4'-Phosphopantothenate <=> (R)-4'-Phosphopantothenoyl-L-cysteine. CTP + D-4'-Phosphopantothenate + L-Cysteine <=> CMP + Diphosphate + (R)-4'-Phosphopantothenoyl-L-cysteine (R04231, EC 6.3.2.5). Catalysed by phosphopantothenoylcysteine decarboxylase / phosphopantothenate---cysteine ligase: coaBC (BB_0812).
(3) (R)-4'-Phosphopantothenoyl-L-cysteine <=> Pantetheine 4'-phosphate. (R)-4'-Phosphopantothenoyl-L-cysteine <=> Pantetheine 4'-phosphate + CO2 (R03269, EC 4.1.1.36). Catalysed by phosphopantothenoylcysteine decarboxylase / phosphopantothenate---cysteine ligase: coaBC.
(4) Pantetheine 4'-phosphate <=> Dephospho-CoA. ATP + Pantetheine 4'-phosphate <=> Diphosphate + Dephospho-CoA (R03035, EC 2.7.7.3). Catalysed by pantetheine-phosphate adenylyltransferase: coaD (BB_0702).
(5) Dephospho-CoA <=> CoA. ATP + Dephospho-CoA <=> ADP + CoA (R00130, EC 2.7.1.24). Catalysed by dephospho-CoA kinase: coaE (BB_0547).

## Reaction sequence 5 (genes listed for only part of it)
(1) alpha-D-Glucose <=> alpha-D-Glucose 6-phosphate. Reaction R01786 or R02189 or R09085. No gene is listed for this step.
(2) alpha-D-Glucose 6-phosphate <=> D-Fructose 6-phosphate (R13199, EC 5.3.1.9). Catalysed by glucose-6-phosphate isomerase: pgi (BB_0730).
(3) D-Fructose 6-phosphate <=> D-Fructose 1,6-bisphosphate. ATP + D-Fructose 6-phosphate <=> ADP + D-Fructose 1,6-bisphosphate (R00756, EC 2.7.1.11). Catalysed by 6-phosphofructokinase 1: BB_0727.
(4) D-Fructose 1,6-bisphosphate <=> Glycerone phosphate + D-Glyceraldehyde 3-phosphate (R01068, EC 4.1.2.13). Catalysed by fructose-bisphosphate aldolase, class II: fbaA (BB_0445).
(5) Glycerone phosphate <=> D-Glyceraldehyde 3-phosphate. Reaction R01015 (tpiA), as in step 1 of reaction sequence 1.
(6) D-Glyceraldehyde 3-phosphate <=> 3-Phospho-D-glyceroyl phosphate. Reaction R01061 (gap), as in step 2 of reaction sequence 1.
(7) 3-Phospho-D-glyceroyl phosphate <=> 3-Phospho-D-glycerate. Reaction R01512 (pgk), as in step 3 of reaction sequence 1.
(8) 3-Phospho-D-glycerate <=> 2-Phospho-D-glycerate. Reaction R01518 (BB_0658), as in step 4 of reaction sequence 1.
(9) 2-Phospho-D-glycerate <=> Phosphoenolpyruvate. Reaction R00658 (eno), as in step 5 of reaction sequence 1.
(10) Phosphoenolpyruvate <=> Pyruvate. Reaction R00200 (pyk), as in step 6 of reaction sequence 1.

## Reaction sequence 6 (genes listed for only part of it)
(1) beta-D-Glucose 6-phosphate <=> D-Glucono-1,5-lactone 6-phosphate. Reaction R02736 (zwf), as in step 1 of reaction sequence 3. Alternatively: Reaction R10907 (zwf), as in step 1 of reaction sequence 3.
(2) D-Glucono-1,5-lactone 6-phosphate <=> 6-Phospho-D-gluconate. Reaction R02035 (BB_0222), as in step 2 of reaction sequence 3.
(3) 6-Phospho-D-gluconate <=> D-Ribulose 5-phosphate. Reaction R01528 (gnd), as in step 3 of reaction sequence 3. Alternatively: Reaction R10221 (gnd), as in step 3 of reaction sequence 3.
(4) D-Ribulose 5-phosphate <=> D-Xylulose 5-phosphate. Reaction R01529. No gene is listed for this step.
(5) From the product of step 3: D-Ribulose 5-phosphate <=> D-Ribose 5-phosphate. D-Ribose 5-phosphate <=> D-Ribulose 5-phosphate (R01056, EC 5.3.1.6). Catalysed by ribose 5-phosphate isomerase A: rpiA (BB_0657).
(6) D-Ribose 5-phosphate + D-Xylulose 5-phosphate <=> Sedoheptulose 7-phosphate + D-Glyceraldehyde 3-phosphate. Reaction R01641. No gene is listed for this step.
(7) Sedoheptulose 7-phosphate + D-Glyceraldehyde 3-phosphate <=> D-Erythrose 4-phosphate + D-Fructose 6-phosphate. Reaction R08575. No gene is listed for this step.
(8) D-Erythrose 4-phosphate + D-Xylulose 5-phosphate <=> D-Fructose 6-phosphate + D-Glyceraldehyde 3-phosphate. Reaction R01067. No gene is listed for this step.
(9) D-Fructose 6-phosphate <=> alpha-D-Glucose 6-phosphate. Reaction R13199 (pgi), as in step 2 of reaction sequence 5.
(10) alpha-D-Glucose 6-phosphate <=> beta-D-Glucose 6-phosphate (R02739, EC 5.3.1.9). Catalysed by glucose-6-phosphate isomerase: pgi.

## Reaction sequence 7 (genes listed for only part of it)
(1) Acetyl-CoA <=> Acetoacetyl-CoA. 2 Acetyl-CoA <=> CoA + Acetoacetyl-CoA (R00238, EC 2.3.1.9). Catalysed by acetyl-CoA C-acetyltransferase: BB_0109.
(2) Acetoacetyl-CoA + Acetyl-CoA <=> (S)-3-Hydroxy-3-methylglutaryl-CoA. (S)-3-Hydroxy-3-methylglutaryl-CoA + CoA <=> Acetyl-CoA + H2O + Acetoacetyl-CoA (R01978, EC 2.3.3.10). Catalysed by hydroxymethylglutaryl-CoA synthase: BB_0683.
(3) (S)-3-Hydroxy-3-methylglutaryl-CoA <=> (R)-Mevalonate. Reaction R02082. No gene is listed for this step.
(4) (R)-Mevalonate <=> (R)-5-Phosphomevalonate. ATP + (R)-Mevalonate <=> ADP + (R)-5-Phosphomevalonate (R02245, EC 2.7.1.36). Catalysed by mevalonate kinase: mvk (BB_0688).
(5) (R)-5-Phosphomevalonate <=> (R)-5-Diphosphomevalonate. ATP + (R)-5-Phosphomevalonate <=> ADP + (R)-5-Diphosphomevalonate (R03245, EC 2.7.4.2). Catalysed by phosphomevalonate kinase: BB_0687.
(6) (R)-5-Diphosphomevalonate <=> Isopentenyl diphosphate. ATP + (R)-5-Diphosphomevalonate <=> ADP + Orthophosphate + Isopentenyl diphosphate + CO2 (R01121, EC 4.1.1.33). Catalysed by diphosphomevalonate decarboxylase: mvaD (BB_0686).
(7) Isopentenyl diphosphate <=> Dimethylallyl diphosphate (R01123, EC 5.3.3.2). Catalysed by isopentenyl-diphosphate Delta-isomerase: fni (BB_0684).

## Reaction sequence 8 (genes listed for only part of it)
(1) IMP <=> Xanthosine 5'-phosphate. IMP + NAD+ + H2O <=> Xanthosine 5'-phosphate + NADH + H+ (R01130, EC 1.1.1.205). Catalysed by IMP dehydrogenase: guaB (BB_B17).
(2) Xanthosine 5'-phosphate <=> GMP. ATP + Xanthosine 5'-phosphate + Ammonia <=> AMP + Diphosphate + GMP (R01230, EC 6.3.5.2). Catalysed by GMP synthase (glutamine-hydrolysing): guaA (BB_B18). Alternatively: ATP + Xanthosine 5'-phosphate + L-Glutamine + H2O <=> AMP + Diphosphate + GMP + L-Glutamate (R01231, EC 6.3.5.2). Catalysed by GMP synthase (glutamine-hydrolysing): guaA.
(3) GMP <=> GDP. Reaction R00332. No gene is listed for this step.
(4) GDP <=> GTP. ATP + GDP <=> ADP + GTP (R00330, EC 2.7.4.6). Catalysed by nucleoside-diphosphate kinase: BB_0463.

## Reaction sequence 9 (genes listed for only part of it)
(1) ADP <=> dADP. Reaction R02017. No gene is listed for this step.
(2) dADP <=> dATP. ATP + dADP <=> ADP + dATP (R01137, EC 2.7.4.6). Catalysed by nucleoside-diphosphate kinase: BB_0463.
(3) New starting compound: GDP <=> dGDP. Reaction R02019. No gene is listed for this step.
(4) dGDP <=> dGTP. ATP + dGDP <=> ADP + dGTP (R01857, EC 2.7.4.6). Catalysed by nucleoside-diphosphate kinase: BB_0463.
(5) New starting compound: CDP <=> dCDP. Reaction R02024. No gene is listed for this step.
(6) dCDP <=> dCTP. ATP + dCDP <=> ADP + dCTP (R02326, EC 2.7.4.6). Catalysed by nucleoside-diphosphate kinase: BB_0463.
(7) New starting compound: UDP <=> dUDP. Reaction R02018. No gene is listed for this step.
(8) dUDP <=> dUTP. ATP + dUDP <=> ADP + dUTP (R02331, EC 2.7.4.6). Catalysed by nucleoside-diphosphate kinase: BB_0463.

## Reaction sequence 10 (genes listed for only part of it)
(1) Tetrahydrofolate <=> 5,10-Methylenetetrahydrofolate. 5,10-Methylenetetrahydrofolate + Glycine + H2O <=> Tetrahydrofolate + L-Serine (R00945, EC 2.1.2.1). Catalysed by glycine hydroxymethyltransferase: glyA (BB_0601).
(2) 5,10-Methylenetetrahydrofolate <=> 5,10-Methenyltetrahydrofolate. 5,10-Methylenetetrahydrofolate + NADP+ <=> 5,10-Methenyltetrahydrofolate + NADPH (R01220, EC 1.5.1.5). Catalysed by methylenetetrahydrofolate dehydrogenase (NADP+) / methenyltetrahydrofolate cyclohydrolase: BB_0026.
(3) 5,10-Methenyltetrahydrofolate <=> 10-Formyltetrahydrofolate. 5,10-Methenyltetrahydrofolate + H2O <=> 10-Formyltetrahydrofolate + H+ (R01655, EC 3.5.4.9). Catalysed by methylenetetrahydrofolate dehydrogenase (NADP+) / methenyltetrahydrofolate cyclohydrolase: BB_0026.
(4) 10-Formyltetrahydrofolate <=> Tetrahydrofolate. Reaction R00943. No gene is listed for this step.

## Reaction sequence 11 (genes listed for only part of it)
(1) L-Methionine <=> S-Adenosyl-L-methionine. Orthophosphate + Diphosphate + S-Adenosyl-L-methionine <=> ATP + L-Methionine + H2O (R00177, EC 2.5.1.6). Catalysed by S-adenosylmethionine synthetase: metK (BB_0376).
(2) S-Adenosyl-L-methionine <=> S-Adenosyl-L-homocysteine. Reaction R10404. No gene is listed for this step.
(3) S-Adenosyl-L-homocysteine <=> S-Ribosyl-L-homocysteine. S-Adenosyl-L-homocysteine + H2O <=> S-Ribosyl-L-homocysteine + Adenine (R00194, EC 3.2.2.9). Catalysed by adenosylhomocysteine nucleosidase: pfs (BB_0375), bgp (BB_0588), mtnN (BB_I06).
(4) S-Ribosyl-L-homocysteine <=> L-Homocysteine. S-Ribosyl-L-homocysteine <=> (S)-4,5-Dihydroxypentane-2,3-dione + L-Homocysteine (R01291, EC 4.4.1.21). Catalysed by S-ribosylhomocysteine lyase: luxS (BB_0377).
(5) L-Homocysteine <=> L-Cystathionine. Reaction R10305. No gene is listed for this step.
(6) L-Cystathionine <=> L-Cysteine. Reaction R01001. No gene is listed for this step.

## Reaction sequence 12 (genes listed for only part of it)
(1) IMP <=> N6-(1,2-Dicarboxyethyl)-AMP. Reaction R01135. No gene is listed for this step.
(2) N6-(1,2-Dicarboxyethyl)-AMP <=> AMP. Reaction R01083. No gene is listed for this step.
(3) AMP <=> ADP. ATP + AMP <=> 2 ADP (R00127, EC 2.7.4.3). Catalysed by adenylate kinase: BB_0417.
(4) ADP <=> ATP. ATP + NDP <=> ADP + Nucleoside triphosphate (R00331, EC 2.7.4.6). Catalysed by nucleoside-diphosphate kinase: BB_0463.

## Reaction sequence 13 (genes listed for only part of it)
(1) D-Fructose 6-phosphate <=> D-Mannose 6-phosphate. D-Mannose 6-phosphate <=> D-Fructose 6-phosphate (R00772, EC 5.3.1.8). Catalysed by mannose-6-phosphate isomerase: manA (BB_0407).
(2) D-Mannose 6-phosphate <=> D-Mannose 1-phosphate (R01818, EC 5.4.2.8). Catalysed by phosphomannomutase: BB_0835.
(3) D-Mannose 1-phosphate <=> GDP-mannose. Reaction R00885. No gene is listed for this step.

## Further reactions
- 3-Oxohexanoyl-CoA <=> Butanoyl-CoA + Acetyl-CoA. Acetyl-CoA + Butanoyl-CoA <=> CoA + 3-Oxohexanoyl-CoA (R01177, EC 2.3.1.9). Catalysed by acetyl-CoA C-acetyltransferase: BB_0109.
- D-Erythrose 4-phosphate + Glycerone phosphate <=> Sedoheptulose 1,7-bisphosphate. Sedoheptulose 1,7-bisphosphate <=> Glycerone phosphate + D-Erythrose 4-phosphate (R01829, EC 4.1.2.13). Catalysed by fructose-bisphosphate aldolase, class II: fbaA.
- 5'-Methylthioadenosine <=> 5-Methylthio-D-ribose. 5'-Methylthioadenosine + H2O <=> Adenine + 5-Methylthio-D-ribose (R01401, EC 3.2.2.9). Catalysed by adenosylhomocysteine nucleosidase: pfs, bgp, mtnN.
- 5'-Methylthioadenosine <=> S-Methyl-5-thio-D-ribose 1-phosphate. 5'-Methylthioadenosine + Orthophosphate <=> Adenine + S-Methyl-5-thio-D-ribose 1-phosphate (R01402, EC 2.4.2.28). Catalysed by purine-nucleoside/S-methyl-5'-thioadenosine phosphorylase / adenosine deaminase: BB_0467.
- L-Glutamate <=> L-Glutamyl-tRNA(Glu). tRNA(Glu) + L-Glutamate + ATP <=> L-Glutamyl-tRNA(Glu) + Diphosphate + AMP (R05578, EC 6.1.1.17). Catalysed by glutamyl-tRNA synthetase: gltX (BB_0372).
- 2-Phosphoglycolate <=> Glycolate. 2-Phosphoglycolate + H2O <=> Glycolate + Orthophosphate (R01334, EC 3.1.3.18). Catalysed by phosphoglycolate phosphatase: BB_0676.
- Guanosine <=> alpha-D-Ribose 1-phosphate. Guanosine + Orthophosphate <=> Guanine + alpha-D-Ribose 1-phosphate (R02147, EC 2.4.2.1). Catalysed by purine-nucleoside/S-methyl-5'-thioadenosine phosphorylase / adenosine deaminase: BB_0467.
- Nicotinate D-ribonucleotide <=> Deamino-NAD+. ATP + Nicotinate D-ribonucleotide <=> Diphosphate + Deamino-NAD+ (R03005, EC 2.7.7.18). Catalysed by nicotinate-nucleotide adenylyltransferase: nadD (BB_0782).
- Anthraniloyl-CoA <=> 2-Methylquinolin-4-ol. Anthraniloyl-CoA + 2 Malonyl-CoA <=> 2-Methylquinolin-4-ol + 3 CO2 + 3 CoA (R12049, EC 2.3.1.-). Catalysed by acyl carrier protein: acpP (BB_0704).
- Acetate <=> Acetyl phosphate. ATP + Acetate <=> ADP + Acetyl phosphate (R00315, EC 2.7.2.1). Catalysed by acetate kinase: ackA (BB_0622).
- Adenosine <=> Inosine. Adenosine + H2O <=> Inosine + Ammonia (R01560, EC 3.5.4.4). Catalysed by purine-nucleoside/S-methyl-5'-thioadenosine phosphorylase / adenosine deaminase: BB_0467.
- Inosine <=> Hypoxanthine. Inosine + Orthophosphate <=> Hypoxanthine + alpha-D-Ribose 1-phosphate (R01863, EC 2.4.2.1). Catalysed by purine-nucleoside/S-methyl-5'-thioadenosine phosphorylase / adenosine deaminase: BB_0467.
- Thiamin monophosphate <=> Thiamine. Thiamin monophosphate + H2O <=> Thiamine + Orthophosphate (R02135, EC 3.1.3.100). Catalysed by ribosome biogenesis GTPase / thiamine phosphate phosphatase: rsgA (BB_0099).
- dTMP <=> dTDP. ATP + dTMP <=> ADP + dTDP (R02094, EC 2.7.4.9). Catalysed by dTMP kinase: tmk (BB_0793).
- dTDP <=> dTTP. ATP + dTDP <=> ADP + dTTP (R02093, EC 2.7.4.6). Catalysed by nucleoside-diphosphate kinase: BB_0463.
- UDP-N-acetyl-alpha-D-glucosamine <=> UDP-N-acetyl-3-(1-carboxyvinyl)-D-glucosamine. Phosphoenolpyruvate + UDP-N-acetyl-alpha-D-glucosamine <=> UDP-N-acetyl-3-(1-carboxyvinyl)-D-glucosamine + Orthophosphate (R00660, EC 2.5.1.7). Catalysed by UDP-N-acetylglucosamine 1-carboxyvinyltransferase: murA (BB_0472).
- UDP-N-acetyl-3-(1-carboxyvinyl)-D-glucosamine <=> UDP-N-acetylmuramate. UDP-N-acetylmuramate + NAD+ <=> UDP-N-acetyl-3-(1-carboxyvinyl)-D-glucosamine + NADH + H+ (R03191, EC 1.3.1.98). Catalysed by UDP-N-acetylmuramate dehydrogenase: murB (BB_0598).
- UDP-N-acetyl-3-(1-carboxyvinyl)-D-glucosamine <=> UDP-N-acetylmuramate. UDP-N-acetylmuramate + NADP+ <=> UDP-N-acetyl-3-(1-carboxyvinyl)-D-glucosamine + NADPH + H+ (R03192, EC 1.3.1.98). Catalysed by UDP-N-acetylmuramate dehydrogenase: murB.
- Carbamoyl phosphate <=> L-Citrulline. Carbamoyl phosphate + L-Ornithine <=> Orthophosphate + L-Citrulline (R01398, EC 2.1.3.3). Catalysed by ornithine carbamoyltransferase: argF (BB_0842).
- 1D-myo-Inositol 3-phosphate <=> myo-Inositol. 1D-myo-Inositol 3-phosphate + H2O <=> myo-Inositol + Orthophosphate (R01187, EC 3.1.3.25). Catalysed by myo-inositol-1(or 4)-monophosphatase: BB_0524.
- sn-Glycerol 3-phosphate <=> 1-Acyl-sn-glycerol 3-phosphate. sn-Glycerol 3-phosphate + Acyl-CoA <=> 1-Acyl-sn-glycerol 3-phosphate + CoA (R00851, EC 2.3.1.15). Catalysed by glycerol-3-phosphate O-acyltransferase: BB_0327.
- 1-Acyl-sn-glycerol 3-phosphate <=> Phosphatidate. Phosphatidate + CoA <=> 1-Acyl-sn-glycerol 3-phosphate + Acyl-CoA (R02241, EC 2.3.1.51). Catalysed by 1-acyl-sn-glycerol-3-phosphate acyltransferase: BB_0037.
- Starch <=> D-Glucose 1-phosphate. Starch + Orthophosphate <=> Amylose + D-Glucose 1-phosphate (R02111, EC 2.4.1.1). Catalysed by 4-alpha-glucanotransferase: malQ (BB_0166).
- UDP-glucuronate <=> UDP-D-galacturonate (R01385, EC 5.1.3.6). Catalysed by UDP-glucuronate 4-epimerase: BB_0444.
- Hexadecanoic acid <=> Palmitoyl-CoA. ATP + Hexadecanoic acid + CoA <=> AMP + Palmitoyl-CoA + Diphosphate (R01280, EC 6.2.1.3). Catalysed by long-chain-fatty-acid---CoA ligase: BB_0137, BB_0593.
- D-Ribose 5-phosphate <=> 5-Phospho-alpha-D-ribose 1-diphosphate. ATP + D-Ribose 5-phosphate <=> AMP + 5-Phospho-alpha-D-ribose 1-diphosphate (R01049, EC 2.7.6.1). Catalysed by ribose-phosphate pyrophosphokinase: BB_0544.
- CoA <=> Acyl-carrier protein. CoA + Apo-[acyl-carrier protein] <=> Adenosine 3',5'-bisphosphate + Acyl-carrier protein (R01625, EC 2.7.8.7). Catalysed by holo-[acyl-carrier protein] synthase: BB_0010.
- L-Glutamate <=> D-Glutamate (R00260, EC 5.1.1.3). Catalysed by glutamate racemase: murI (BB_0100).
- Pyridoxine <=> Pyridoxine phosphate. ATP + Pyridoxine <=> ADP + Pyridoxine phosphate (R01909, EC 2.7.1.35). Catalysed by pyridoxine kinase: BB_0768.
- alpha-D-Ribose 1,2-cyclic phosphate 5-phosphate <=> D-Ribose 1,5-bisphosphate. alpha-D-Ribose 1,2-cyclic phosphate 5-phosphate + H2O <=> D-Ribose 1,5-bisphosphate (R10205, EC 3.1.4.55). Catalysed by phosphoribosyl 1,2-cyclic phosphate phosphodiesterase: BB_0533.
- Acetyl phosphate <=> Acetate. Acetyl phosphate + H2O <=> Acetate + Orthophosphate (R00317, EC 3.6.1.7). Catalysed by acylphosphatase: BB_B01.
- Pyruvate <=> (S)-Lactate. (S)-Lactate + NAD+ <=> Pyruvate + NADH + H+ (R00703, EC 1.1.1.27). Catalysed by L-lactate dehydrogenase: BB_0087.
- D-Alanine <=> D-Alanyl-D-alanine. ATP + 2 D-Alanine <=> ADP + Orthophosphate + D-Alanyl-D-alanine (R01150, EC 6.3.2.4). Catalysed by D-alanine-D-alanine ligase: BB_0200.
- L-Cysteine + [Enzyme]-cysteine <=> [Enzyme]-S-sulfanylcysteine. [Enzyme]-cysteine + L-Cysteine <=> [Enzyme]-S-sulfanylcysteine + L-Alanine (R07460, EC 2.8.1.7). Catalysed by cysteine desulfurase: BB_0084.

The pathway described above: Metabolic pathways - Borreliella burgdorferi B31
KEGG pathway bbu01100
Class: Pathway map
